A KEGG organism pathway
Organism: Picosynechococcus sp. PCC 11901 (Prokaryotes > Bacteria > Cyanobacteriota > Picosynechococcus)
The steps and any description are KEGG's general ones. This genome's genes are matched to them by orthology.
Only part of this genome's gene assignments is listed here.

## Interactions and regulation (reference wiring, genes placed by orthology)
  Orthophosphate is linked to the complex of pstA + pstC (relation type not given).
  Nitrate/Nitrite/Cyanate is linked to the complex of ntrB + FEK30_08390 [nrtA]/FEK30_16145 [nrtA] (relation type not given).
  Fe3+ is linked to FEK30_16460 [afuA] (relation type not given).
  Molybdate is linked to modA (relation type not given).
  Lipopolysaccharide is linked to the complex of lptB + FEK30_09260 [lptG] (relation type not given).
  Urea is linked to the complex of urtE + urtD + urtC + FEK30_06070 [urtB] + urtA (relation type not given).
  Biotin is linked to FEK30_04815 [ecfA1] (relation type not given).

## Genes
  FEK30_16460: extracellular solute-binding protein [K02012]
  modA (FEK30_11050): molybdate transport system substrate-binding protein [K02020]
  pstC (FEK30_15710): phosphate transport system permease protein [K02037]
  pstA (FEK30_15715): phosphate transport system permease protein [K02038]
  lptB (FEK30_07970): lipopolysaccharide export system ATP-binding protein [K06861; EC 7.5.2.5]
  FEK30_00355: type I secretion system permease/ATPase [K11004]
  FEK30_09260: YjgP/YjgQ family permease [K11720]
  urtA (FEK30_06075): urea transport system substrate-binding protein [K11959]
  FEK30_06070: branched-chain amino acid ABC transporter permease [K11960]
  urtC (FEK30_06065): urea transport system permease protein [K11961]
  urtD (FEK30_06060): urea transport system ATP-binding protein [K11962]
  urtE (FEK30_12425): urea transport system ATP-binding protein [K11963]
  FEK30_08390: ABC transporter substrate-binding protein [K15576]
  FEK30_16145: ABC transporter substrate-binding protein [K15576]
  ntrB (FEK30_08395): nitrate/nitrite transport system permease protein [K15577]
  ntrB (FEK30_16150): nitrate/nitrite transport system permease protein [K15577]
  FEK30_04815: energy-coupling factor ABC transporter ATP-binding protein [K16786; EC 7.-.-.-]

Name of this pathway: ABC transporters - Picosynechococcus sp. PCC 11901
KEGG pathway pip02010
Class: Environmental Information Processing > Membrane transport

The ATP-binding cassette (ABC) transporters form one of the largest known protein families, and are widespread in bacteria, archaea, and eukaryotes. They couple ATP hydrolysis to active transport of a wide variety of substrates such as ions, sugars, lipids, sterols, peptides, proteins, and drugs. The structure of a prokaryotic ABC transporter usually consists of three components; typically two integral membrane proteins each having six transmembrane segments, two peripheral proteins that bind and hydrolyze ATP, and a periplasmic (or lipoprotein) substrate-binding protein. Many of the genes for the three components form operons as in fact observed in many bacterial and archaeal genomes. On the other hand, in a typical eukaryotic ABC transporter, the membrane spanning protein and the ATP-binding protein are fused, forming a multi-domain protein with the membrane-spanning domain (MSD) and the nucleotide-binding domain (NBD).
